One subsystem of Path2Models BMID000000142684, a genome-scale metabolic model of Desulfosporosinus acidiphilus (strain DSM 22704 / JCM 16185 / SJ4): 9 reactions and 10 genes.
The model assigns no subsystems; reactions are grouped by the KEGG pathway of their KEGG reaction, so a group may be only a fragment of its pathway. Arrows are two-way because the pipeline did not curate directions.

1. ATP:(R)-glycerate 3-phosphotransferase, EC 2.7.1.31
   H(+) + 3-phospho-D-glycerate + ADP <-> D-glycerate + ATP  (intracellular)
   Genes: Desaci_3199
   KEGG R01514

2. UDP-6-sulfo-6-deoxyglucose sulfohydrolase, EC 3.13.1.1
   H2O + UDP-alpha-D-6-sulfoquinovose <-> UDP-D-glucose(2-) + HSO(3)(-)  (intracellular)
   Genes: Desaci_2801
   KEGG R05775

3. UDPglucose:1,2-diacylglycerol 3-D-glucosyltransferase, EC 2.4.1.157
   H(+) + UDP + 3-D-Glucosyl-1,2-diacylglycerol <-> UDP-D-glucose(2-) + 1,2-diacyl-sn-glycerol  (intracellular)
   Genes: Desaci_4338 or Desaci_4660
   KEGG R02689

4. ATP:1,2-diacylglycerol 3-phosphotransferase, EC 2.7.1.107
   H(+) + a 1,2-diacylglycerol-3-phosphate + ADP <-> ATP + 1,2-diacyl-sn-glycerol  (intracellular)
   Genes: Desaci_3999
   KEGG R02240

5. 1,2-diacyl-sn-glycerol 3-phosphate phosphohydrolase, EC 3.1.3.4, 3.1.3.81
   1,2-diacyl-sn-glycerol + phosphate <-> a 1,2-diacylglycerol-3-phosphate + H2O  (intracellular)
   Genes: Desaci_3999
   KEGG R02239

6. acyl-CoA:1-acyl-sn-glycerol-3-phosphate 2-O-acyltransferase, EC 2.3.1.51
   a 1,2-diacylglycerol-3-phosphate + CoA <-> 1-acyl-sn-glycerol 3-phosphate + acyl-CoA  (intracellular)
   Genes: Desaci_1722 or Desaci_1820
   KEGG R02241

7. acyl-CoA:sn-glycerol-3-phosphate 1-O-acyltransferase, EC 2.3.1.15
   CoA + 1-acyl-sn-glycerol 3-phosphate <-> acyl-CoA + sn-glycerol 3-phosphate(2-)  (intracellular)
   Genes: Desaci_1826 or Desaci_3659
   KEGG R00851

8. ATP:glycerol 3-phosphotransferase, EC 2.7.1.30
   H(+) + sn-glycerol 3-phosphate(2-) + ADP <-> ATP + alditol  (intracellular)
   Genes: Desaci_4579
   KEGG R00847

9. sn-glycerol-3-phosphate phosphohydrolase, EC 3.1.3.21
   H2O + sn-glycerol 3-phosphate(2-) <-> alditol + phosphate  (intracellular)
   Genes: Desaci_4579
   KEGG R00841

Genes: Desaci_3199, Desaci_2801, Desaci_4338, Desaci_4660, Desaci_1722, Desaci_1820, Desaci_1826, Desaci_3659, Desaci_4579, Desaci_3999

Subsystem: Glycerolipid metabolism